Pseudogracilibacillus_sp_MAG_01_testmultiplegenomes (TheMEMOLab/SalmonMicrobialGenomeAtlas_SMGA): Reactions with no subsystem (part 2 of 2)
Organism: an organism or community that the file does not name
179 reactions and 174 genes.

- H+ + Succinate + L-Cystathionine ⇌ L-Cysteine + O-Succinyl-L-homoserine in the cytosol. R02508 (EC 2.5.1.48), encoded by Pseudogracilibacillus_sp._MAG_01__testmultiplegenomes.RAST.CDS.1505.
- H2O + Glycylleucine ⇌ Glycine + L-Leucine in the cytosol. Gly Leu aminopeptidase (EC 3.4.11.2), encoded by Pseudogracilibacillus_sp._MAG_01__testmultiplegenomes.RAST.CDS.960 or Pseudogracilibacillus_sp._MAG_01__testmultiplegenomes.RAST.CDS.1355 or Pseudogracilibacillus_sp._MAG_01__testmultiplegenomes.RAST.CDS.1271.
- H2O + Glycylphenylalanine ⇌ Glycine + L-Phenylalanine in the cytosol. Gly Phe aminopeptidase (EC 3.4.11.2), encoded by Pseudogracilibacillus_sp._MAG_01__testmultiplegenomes.RAST.CDS.960 or Pseudogracilibacillus_sp._MAG_01__testmultiplegenomes.RAST.CDS.1355 or Pseudogracilibacillus_sp._MAG_01__testmultiplegenomes.RAST.CDS.1271.
- H2O + glytyr ⇌ Glycine + L-Tyrosine in the cytosol. Gly Try aminopeptidase (EC 3.4.11.2), encoded by Pseudogracilibacillus_sp._MAG_01__testmultiplegenomes.RAST.CDS.960 or Pseudogracilibacillus_sp._MAG_01__testmultiplegenomes.RAST.CDS.1355 or Pseudogracilibacillus_sp._MAG_01__testmultiplegenomes.RAST.CDS.1271.
- H2O + L-Methionine + Oxidized thioredoxin ⇌ Reduced thioredoxin + L-methionine-R-sulfoxide in the cytosol. L methionine thioredoxin disulfide S oxidoreductase L methionine R S oxide forming (EC 1.8.4.14), encoded by Pseudogracilibacillus_sp._MAG_01__testmultiplegenomes.RAST.CDS.1633.
- O-Acetyl-L-serine + Reduced thioredoxin + Thiosulfate → H+ + Acetate + L-Cysteine + Oxidized thioredoxin + Sulfite in the cytosol. O3 acetyl L serine thiosulfate 2 amino 2 carboxyethyltransferase reducing L cysteine forming (EC 2.5.1.47, 2.5.1.49), encoded by Pseudogracilibacillus_sp._MAG_01__testmultiplegenomes.RAST.CDS.1542.
- H2O + Oxidized thioredoxin + peptmet_L ⇌ Reduced thioredoxin + peptmetox_L in the cytosol. peptide methionine thioredoxin disulfide S oxidoreductase (EC 1.8.4.12), encoded by Pseudogracilibacillus_sp._MAG_01__testmultiplegenomes.RAST.CDS.54.
- Hydrogen peroxide + Reduced thioredoxin → 2 H2O + Oxidized thioredoxin in the cytosol. hydrogen peroxide reductase thioredoxin (EC 1.11.1.-), encoded by Pseudogracilibacillus_sp._MAG_01__testmultiplegenomes.RAST.CDS.663.
- (R)-3-hydroxy-cis-dodec-5-enoyl-[acyl-carrier protein] ⇌ H2O + Trans-3-cis-5-dodecenoyl-[acyl-carrier protein] in the cytosol. 3 hydroxyacyl acyl carrier protein dehydratase n C12 1 (EC 4.2.1.61), encoded by Pseudogracilibacillus_sp._MAG_01__testmultiplegenomes.RAST.CDS.1081.
- (R)-3-hydroxy-cis-myristol-7-eoyl-[acyl-carrier protein] ⇌ H2O + Trans-3-cis-7-myristoleoyl-[acyl-carrier protein] in the cytosol. 3 hydroxyacyl acyl carrier protein dehydratase n C14 1 (EC 4.2.1.61), encoded by Pseudogracilibacillus_sp._MAG_01__testmultiplegenomes.RAST.CDS.1081.
- H2O + N-Acetyl-D-glucosamine(anhydrous)N-Acetylmuramyl-tripeptide ⇌ L-alanine-D-glutamate-meso-2,6-diaminoheptanedioate + N-Acetyl-D-glucosamine(anhydrous)N-Acetylmuramic acid in the cytosol. N Acetyl D glucosamineanhydrousN Acetylmuramyl tripeptide amidase periplasm, encoded by Pseudogracilibacillus_sp._MAG_01__testmultiplegenomes.RAST.CDS.1131 or Pseudogracilibacillus_sp._MAG_01__testmultiplegenomes.RAST.CDS.322.
- H2O + 1,6-anhydrous-N-Acetylmuramyl-tripeptide ⇌ L-alanine-D-glutamate-meso-2,6-diaminoheptanedioate + 1,6-anhydrous-N-Acetylmuramate in the cytosol. anhydrous N Acetylmuramyl tripeptide amidase, encoded by Pseudogracilibacillus_sp._MAG_01__testmultiplegenomes.RAST.CDS.322 or Pseudogracilibacillus_sp._MAG_01__testmultiplegenomes.RAST.CDS.1131.
- H2O + 1,6-anhydrous-N-Acetylmuramyl-tetrapeptide ⇌ 1,6-anhydrous-N-Acetylmuramate + L-alanine-D-glutamate-meso-2,6-diaminoheptanedioate-D-alanine in the cytosol. anhydrous N Acetylmuramyl tetrapeptide amidase, encoded by Pseudogracilibacillus_sp._MAG_01__testmultiplegenomes.RAST.CDS.1131 or Pseudogracilibacillus_sp._MAG_01__testmultiplegenomes.RAST.CDS.322.
- H2O + NAD+ + 5-amino-1-(5-phospho-D-ribosyl)imidazole ⇌ 4 H+ + NADH + 2 Formate + 4-Amino-2-methyl-5-phosphomethylpyrimidine in the cytosol. 4 amino 2 methyl 5 phosphomethylpyrimidine synthetase, encoded by Pseudogracilibacillus_sp._MAG_01__testmultiplegenomes.RAST.CDS.298.
- ATP + 1,2-Diacyl-sn-glycerol (dioctadecanoyl, n-C18:0) → ADP + 1,2-dioctadecanoyl-sn-glycerol 3-phosphate in the cytosol. diacylglycerol kinase n C18 0 (EC 2.7.1.107), encoded by unknown gene.
- CTP + 1,2-dioctadecanoyl-sn-glycerol 3-phosphate → H+ + Diphosphate + CDP-1,2-dioctadecanoylglycerol in the cytosol. CDP diacylglycerol synthetase n C18 0 (EC 2.7.7.41), encoded by unknown gene.
- Glycerol 3-phosphate + CDP-1,2-dioctadecanoylglycerol ⇌ CMP + Phosphatidylglycerophosphate (dioctadecanoyl, n-C18:0) in the cytosol. Phosphatidylglycerol synthase n C18 0 (EC 2.7.8.5), encoded by Pseudogracilibacillus_sp._MAG_01__testmultiplegenomes.RAST.CDS.258.
- H2O + Phosphatidylglycerophosphate (dioctadecanoyl, n-C18:0) → H+ + Phosphate + Phosphatidylglycerol (dioctadecanoyl, n-C18:0) in the cytosol. phosphatidylglycerol phosphate phosphatase periplasm n C18 0 (EC 3.1.3.27), encoded by unknown gene.
- 2 Phosphatidylglycerol (dioctadecanoyl, n-C18:0) → Glycerol + Cardiolipin (tetraoctadecanoyl, n-C18:0) in the cytosol. stearoyl cardiolipin synthase, encoded by unknown gene.
- L-Serine + CDP-1,2-dioctadecanoylglycerol → 2 H+ + CMP + Phosphatidylserine (dioctadecanoyl, n-C18:0) in the cytosol. Phosphatidylserine syntase n C18 0 (EC 2.7.8.8), encoded by unknown gene.
- 2 H+ + Phosphatidylserine (dioctadecanoyl, n-C18:0) → CO2 + Phosphatidylethanolamine (dioctadecanoyl, n-C18:0) in the cytosol. Phosphatidylserine decarboxylase n C18 0 (EC 4.1.1.65), encoded by unknown gene.
- Enterochelin + Iron (Fe3+) → Fe-enterobactin in the extracellular space. enterobactin FeIII binding spontaneous, encoded by unknown gene.
- ATP + Heptosyl-heptosyl-kdo2-lipidA → 4 H+ + ADP + Phospho-heptosyl-heptosyl-kdo2-lipidA in the cytosol. LPS heptose kinase I LPS core synthesis, encoded by unknown gene.
- ADP-L-glycero-D-manno-heptose + Phospho-heptosyl-heptosyl-kdo2-lipidA → ADP + Heptosyl-phospho-heptosyl-heptosyl-kdo2-lipidA in the cytosol. heptosyltransferase III LPS core synthesis, encoded by unknown gene.
- ATP + Heptosyl-phospho-heptosyl-heptosyl-kdo2-lipidA → H+ + ADP + Phospho-heptosyl-phospho-heptosyl-heptosyl-kdo2-lipidA in the cytosol. LPS heptose kinase II LPS core synthesis, encoded by unknown gene.
- CMP-3-deoxy-D-manno-octulosonate + Phospho-heptosyl-phospho-heptosyl-heptosyl-kdo2-lipidA → H+ + CMP + Kdo-phospho-heptosyl-phospho-heptosyl-heptosyl-kdo2-lipidA in the cytosol. 3 deoxy D manno octulosonic acid transferase III LPS core biosynthesis, encoded by unknown gene.
- 4 H+ + DTDP-L-rhamnose + Kdo-phospho-heptosyl-phospho-heptosyl-heptosyl-kdo2-lipidA → DTDP + Inner core oligosaccharide lipid A (E coli) in the cytosol. rhamnosyltransferase I LPS core biosynthesis, encoded by unknown gene.
- UDPglucose + Inner core oligosaccharide lipid A (E coli) → 4 H+ + UDP + Glucosyl-inner core oligosaccharide lipid A in the cytosol. glucosyltransferase I LPS core synthesis, encoded by unknown gene.
- UDPglucose + Glucosyl-inner core oligosaccharide lipid A → UDP + Galactosyl-glucosyl-inner core oligosaccharide lipid A in the cytosol. galactosyltransferase I LPS core synthesis, encoded by unknown gene.
- UDPglucose + Galactosyl-glucosyl-inner core oligosaccharide lipid A → UDP + Glucosyl-galactosyl-glucosyl-inner core oligosaccharide lipid A in the cytosol. glucosyltransferase II LPS core synthesis, encoded by unknown gene.
- UDPglucose + Glucosyl-galactosyl-glucosyl-inner core oligosaccharide lipid A → UDP + Glucosyl-glucosyl-galactosyl-glucosyl-inner core oligosaccharide lipid A in the cytosol. glucosyltransferase III LPS core synthesis, encoded by unknown gene.
- ADP-L-glycero-D-manno-heptose + Glucosyl-glucosyl-galactosyl-glucosyl-inner core oligosaccharide lipid A → ADP + Core oligosaccharide lipid A in the cytosol. heptosyltransferase IV LPS core synthesis, encoded by unknown gene.
- H2O + Two disacharide linked murein units, pentapeptide crosslinked tetrapeptide (A2pm->D-ala) (middle of chain) ⇌ D-Alanine + Two disacharide linked murein units, tetrapeptide corsslinked tetrapeptide (A2pm->D-ala) (middle of chain) in the cytosol. murein D D carboxypeptidase murein5px4p periplasm (EC 3.4.16.4), encoded by Pseudogracilibacillus_sp._MAG_01__testmultiplegenomes.RAST.CDS.153 or Pseudogracilibacillus_sp._MAG_01__testmultiplegenomes.RAST.CDS.533 or Pseudogracilibacillus_sp._MAG_01__testmultiplegenomes.RAST.CDS.482 or Pseudogracilibacillus_sp._MAG_01__testmultiplegenomes.RAST.CDS.206.
- H2O + Two linked disacharide pentapeptide and tetrapeptide murein units (uncrosslinked, middle of chain) ⇌ D-Alanine + Two linked disacharide tetrapeptide murein units (uncrosslinked, middle of chain) in the cytosol. murein D D carboxypeptidase murein5p4p periplasm (EC 3.4.16.4), encoded by Pseudogracilibacillus_sp._MAG_01__testmultiplegenomes.RAST.CDS.153 or Pseudogracilibacillus_sp._MAG_01__testmultiplegenomes.RAST.CDS.533 or Pseudogracilibacillus_sp._MAG_01__testmultiplegenomes.RAST.CDS.206 or Pseudogracilibacillus_sp._MAG_01__testmultiplegenomes.RAST.CDS.482.
- H2O + Three disacharide linked murein units (tetrapeptide crosslinked tetrapeptide (A2pm->D-ala) & tetrapeptide corsslinked tetrapeptide (A2pm->D-ala)) (middle of chain) ⇌ Three disacharide linked murein units (tetrapeptide crosslinked tetrapeptide (A2pm->D-ala), one uncrosslinked tetrapaptide) (middle of chain) in the cytosol. murein D D endopeptidase murein4px4px4p periplasm, encoded by Pseudogracilibacillus_sp._MAG_01__testmultiplegenomes.RAST.CDS.482 or Pseudogracilibacillus_sp._MAG_01__testmultiplegenomes.RAST.CDS.206 or Pseudogracilibacillus_sp._MAG_01__testmultiplegenomes.RAST.CDS.533 or Pseudogracilibacillus_sp._MAG_01__testmultiplegenomes.RAST.CDS.153.
- H2O + XTP → H+ + Phosphate + XDP in the cytosol. RXN0 5074c (EC 3.6.1.-, 3.6.1.15), encoded by Pseudogracilibacillus_sp._MAG_01__testmultiplegenomes.RAST.CDS.1611.
- H2O + DTTP → 2 H+ + Diphosphate + DTMP in the cytosol. RXN0 5107c (EC 3.6.1.-), encoded by Pseudogracilibacillus_sp._MAG_01__testmultiplegenomes.RAST.CDS.406 or Pseudogracilibacillus_sp._MAG_01__testmultiplegenomes.RAST.CDS.1406.
- Glycerol 3-phosphate + CDP-1,2-didodecanoylglycerol ⇌ CMP + Phosphatidylglycerophosphate (didodecanoyl, n-C12:0) in the cytosol. Phosphatidylglycerol synthase n C12 0 (EC 2.7.8.5), encoded by Pseudogracilibacillus_sp._MAG_01__testmultiplegenomes.RAST.CDS.258.
- Glycerol 3-phosphate + CDP-1,2-ditetradecanoylglycerol ⇌ CMP + Phosphatidylglycerophosphate (ditetradecanoyl, n-C14:0) in the cytosol. Phosphatidylglycerol synthase n C14 0 (EC 2.7.8.5), encoded by Pseudogracilibacillus_sp._MAG_01__testmultiplegenomes.RAST.CDS.258.
- Glycerol 3-phosphate + CDP-1,2-ditetradec-7-enoylglycerol ⇌ CMP + Phosphatidylglycerophosphate (ditetradec-7-enoyl, n-C14:1) in the cytosol. Phosphatidylglycerol synthase n C14 1 (EC 2.7.8.5), encoded by Pseudogracilibacillus_sp._MAG_01__testmultiplegenomes.RAST.CDS.258.
- Glycerol 3-phosphate + CDP-1,2-dihexadecanoylglycerol ⇌ CMP + Phosphatidylglycerophosphate (dihexadecanoyl, n-C16:0) in the cytosol. Phosphatidylglycerol synthase n C16 0 (EC 2.7.8.5), encoded by Pseudogracilibacillus_sp._MAG_01__testmultiplegenomes.RAST.CDS.258.
- Glycerol 3-phosphate + CDP-1,2-dihexadec-9-enoylglycerol ⇌ CMP + Phosphatidylglycerophosphate (dihexadec-9-enoyl, n-C16:1) in the cytosol. Phosphatidylglycerol synthase n C16 1 (EC 2.7.8.5), encoded by Pseudogracilibacillus_sp._MAG_01__testmultiplegenomes.RAST.CDS.258.
- Glycerol 3-phosphate + CDP-1,2-dioctadec-11-enoylglycerol ⇌ CMP + Phosphatidylglycerophosphate (dioctadec-11-enoyl, n-C18:1) in the cytosol. Phosphatidylglycerol synthase n C18 1 (EC 2.7.8.5), encoded by Pseudogracilibacillus_sp._MAG_01__testmultiplegenomes.RAST.CDS.258.
- 2 H+ + UMP + N-Acetyl-D-glucosamine 1-phosphate → H2O + UDP-N-acetyl-D-glucosamine in the cytosol. UDP N acetyl D glucosamine pyrophosphohydrolase periplasm (EC 3.6.1.45), encoded by unknown gene.
- 24 UDP-N-acetyl-D-glucosamine + palmtca1 ⇌ 24 UDP + palmtcaacgam in the cytosol. palmitoyl lipoteichoic acid synthesis n24 linked N acetylglucosamine substituted (EC 2.7.8.-), encoded by Pseudogracilibacillus_sp._MAG_01__testmultiplegenomes.RAST.CDS.1076.
- 24 UDP-N-acetyl-D-glucosamine + myrstca1 ⇌ 24 UDP + myrstcaacgam in the cytosol. myristoyl lipoteichoic acid synthesis n24 linked N acetylglucosamine substituted (EC 2.7.8.-), encoded by Pseudogracilibacillus_sp._MAG_01__testmultiplegenomes.RAST.CDS.1076.
- 24 UDP-N-acetyl-D-glucosamine + sttca1 ⇌ 24 UDP + sttcaacgam in the cytosol. stearoyl lipoteichoic acid synthesis n24 linked N acetylglucosamine substituted (EC 2.7.8.-), encoded by Pseudogracilibacillus_sp._MAG_01__testmultiplegenomes.RAST.CDS.1076.
- 24 UDP-N-acetyl-D-glucosamine + i14tca1 ⇌ 24 UDP + i14tcaacgam in the cytosol. isotetradecanoyl lipoteichoic acid synthesis n24 linked N acetylglucosamine substituted (EC 2.7.8.-), encoded by Pseudogracilibacillus_sp._MAG_01__testmultiplegenomes.RAST.CDS.1076.
- 24 UDP-N-acetyl-D-glucosamine + i15tca1 ⇌ 24 UDP + i15tcaacgam in the cytosol. isopentadecanoyl lipoteichoic acid synthesis n24 linked N acetylglucosamine substituted (EC 2.7.8.-), encoded by Pseudogracilibacillus_sp._MAG_01__testmultiplegenomes.RAST.CDS.1076.
- 24 UDP-N-acetyl-D-glucosamine + ai15tca1 ⇌ 24 UDP + ai15tcaacgam in the cytosol. anteisopentadecanoyl lipoteichoic acid synthesis n24 linked N acetylglucosamine substituted (EC 2.7.8.-), encoded by Pseudogracilibacillus_sp._MAG_01__testmultiplegenomes.RAST.CDS.1076.
- 24 UDP-N-acetyl-D-glucosamine + i16tca1 ⇌ 24 UDP + i16tcaacgam in the cytosol. isohexadecanoyl lipoteichoic acid synthesis n24 linked N acetylglucosamine substituted (EC 2.7.8.-), encoded by Pseudogracilibacillus_sp._MAG_01__testmultiplegenomes.RAST.CDS.1076.
- ATP + CoA + Octadecenoate (n-C18:1) → Diphosphate + AMP + Octadecenoyl-CoA (n-C18:1CoA) in the cytosol. fatty acid CoA ligase octadecenoate, encoded by Pseudogracilibacillus_sp._MAG_01__testmultiplegenomes.RAST.CDS.594 or Pseudogracilibacillus_sp._MAG_01__testmultiplegenomes.RAST.CDS.1474 or Pseudogracilibacillus_sp._MAG_01__testmultiplegenomes.RAST.CDS.1099 or Pseudogracilibacillus_sp._MAG_01__testmultiplegenomes.RAST.CDS.1098 or Pseudogracilibacillus_sp._MAG_01__testmultiplegenomes.RAST.CDS.1343 or Pseudogracilibacillus_sp._MAG_01__testmultiplegenomes.RAST.CDS.240 or Pseudogracilibacillus_sp._MAG_01__testmultiplegenomes.RAST.CDS.531 or Pseudogracilibacillus_sp._MAG_01__testmultiplegenomes.RAST.CDS.1471 or Pseudogracilibacillus_sp._MAG_01__testmultiplegenomes.RAST.CDS.105 or Pseudogracilibacillus_sp._MAG_01__testmultiplegenomes.RAST.CDS.532.
- ATP + CoA + Hexadecenoate (n-C16:1) → Diphosphate + AMP + Hexadecenoyl-CoA (n-C16:1CoA) in the cytosol. fatty acid CoA ligase hexadecenoate peroxisomal, encoded by Pseudogracilibacillus_sp._MAG_01__testmultiplegenomes.RAST.CDS.1099 or Pseudogracilibacillus_sp._MAG_01__testmultiplegenomes.RAST.CDS.1474 or Pseudogracilibacillus_sp._MAG_01__testmultiplegenomes.RAST.CDS.594 or Pseudogracilibacillus_sp._MAG_01__testmultiplegenomes.RAST.CDS.1471 or Pseudogracilibacillus_sp._MAG_01__testmultiplegenomes.RAST.CDS.105 or Pseudogracilibacillus_sp._MAG_01__testmultiplegenomes.RAST.CDS.532 or Pseudogracilibacillus_sp._MAG_01__testmultiplegenomes.RAST.CDS.1098 or Pseudogracilibacillus_sp._MAG_01__testmultiplegenomes.RAST.CDS.1343 or Pseudogracilibacillus_sp._MAG_01__testmultiplegenomes.RAST.CDS.240 or Pseudogracilibacillus_sp._MAG_01__testmultiplegenomes.RAST.CDS.531.
- H+ + GMP + DATP → GDP + DADP in the cytosol. Guanylate kinase, encoded by unknown gene.
- NAD+ + DTTP → H+ + NADP+ + DTDP in the cytosol. NAD kinase dTTP (EC 2.7.1.23), encoded by Pseudogracilibacillus_sp._MAG_01__testmultiplegenomes.RAST.CDS.1196.
- FADH2 + Ubiquinone-8 → H+ + FAD + Ubiquinol-8 in the cytosol. succinate dehyrdogenase, encoded by Pseudogracilibacillus_sp._MAG_01__testmultiplegenomes.RAST.CDS.517.
- Glycerol 3-phosphate + cdpdihpdecg ⇌ CMP + pgpi17 in the cytosol. isoheptadecanoyl CDPdiacylglycerol sn glycerol 3 phosphate 3 phosphatidyltransferase (EC 2.7.8.5), encoded by Pseudogracilibacillus_sp._MAG_01__testmultiplegenomes.RAST.CDS.258.
- Glycerol 3-phosphate + cdpdaihpdecg ⇌ CMP + pgpai17 in the cytosol. anteisoheptadecanoyl CDPdiacylglycerol sn glycerol 3 phosphate 3 phosphatidyltransferase (EC 2.7.8.5), encoded by Pseudogracilibacillus_sp._MAG_01__testmultiplegenomes.RAST.CDS.258.
- Glycerol 3-phosphate + cdpditdecg ⇌ CMP + pgpi14 in the cytosol. isotetradecanoyl CDPdiacylglycerol sn glycerol 3 phosphate 3 phosphatidyltransferase (EC 2.7.8.5), encoded by Pseudogracilibacillus_sp._MAG_01__testmultiplegenomes.RAST.CDS.258.
- Glycerol 3-phosphate + cdpdipdecg ⇌ CMP + pgpi15 in the cytosol. isopentadecanoyl CDPdiacylglycerol sn glycerol 3 phosphate 3 phosphatidyltransferase (EC 2.7.8.5), encoded by Pseudogracilibacillus_sp._MAG_01__testmultiplegenomes.RAST.CDS.258.
- Glycerol 3-phosphate + cdpdaipdecg ⇌ CMP + pgpai15 in the cytosol. anteisopentadecanoyl CDPdiacylglycerol sn glycerol 3 phosphate 3 phosphatidyltransferase (EC 2.7.8.5), encoded by Pseudogracilibacillus_sp._MAG_01__testmultiplegenomes.RAST.CDS.258.
- Glycerol 3-phosphate + cdpdihdecg ⇌ CMP + pgpi16 in the cytosol. isohexadecanoyl CDPdiacylglycerol sn glycerol 3 phosphate 3 phosphatidyltransferase (EC 2.7.8.5), encoded by Pseudogracilibacillus_sp._MAG_01__testmultiplegenomes.RAST.CDS.258.
- S-Adenosyl-L-methionine + thglu → H+ + S-Adenosyl-L-homocysteine + 5mthglu in the cytosol. Methyltransferase (EC 2.1.1.-), encoded by Pseudogracilibacillus_sp._MAG_01__testmultiplegenomes.RAST.CDS.1507.
- O2 + 2-Octaprenyl-6-methoxyphenol → H2O + 2-Octaprenyl-6-methoxy-1,4-benzoquinone in the cytosol. 2 octaprenyl 6 methoxyphenol hydroxylase, encoded by unknown gene.
- H2O + Glycylproline → Glycine + L-Proline in the cytosol. methionyl aminopeptidase, encoded by Pseudogracilibacillus_sp._MAG_01__testmultiplegenomes.RAST.CDS.960 or Pseudogracilibacillus_sp._MAG_01__testmultiplegenomes.RAST.CDS.1355 or Pseudogracilibacillus_sp._MAG_01__testmultiplegenomes.RAST.CDS.1271.
- H2O + L alaninylleucine → L-Alanine + L-Leucine in the cytosol. RXN0 6979c (EC 3.4.13.18), encoded by Pseudogracilibacillus_sp._MAG_01__testmultiplegenomes.RAST.CDS.960 or Pseudogracilibacillus_sp._MAG_01__testmultiplegenomes.RAST.CDS.1355 or Pseudogracilibacillus_sp._MAG_01__testmultiplegenomes.RAST.CDS.1271.
- → proteinsynth in the cytosol. Protein biosynthesis, encoded by (Pseudogracilibacillus_sp._MAG_01__testmultiplegenomes.RAST.CDS.528 and Pseudogracilibacillus_sp._MAG_01__testmultiplegenomes.RAST.CDS.345 and Pseudogracilibacillus_sp._MAG_01__testmultiplegenomes.RAST.CDS.518 and Pseudogracilibacillus_sp._MAG_01__testmultiplegenomes.RAST.CDS.232 and Pseudogracilibacillus_sp._MAG_01__testmultiplegenomes.RAST.CDS.970 and Pseudogracilibacillus_sp._MAG_01__testmultiplegenomes.RAST.CDS.1642 and Pseudogracilibacillus_sp._MAG_01__testmultiplegenomes.RAST.CDS.1662 and Pseudogracilibacillus_sp._MAG_01__testmultiplegenomes.RAST.CDS.1665 and Pseudogracilibacillus_sp._MAG_01__testmultiplegenomes.RAST.CDS.436 and Pseudogracilibacillus_sp._MAG_01__testmultiplegenomes.RAST.CDS.1664 and Pseudogracilibacillus_sp._MAG_01__testmultiplegenomes.RAST.CDS.693 and Pseudogracilibacillus_sp._MAG_01__testmultiplegenomes.RAST.CDS.1663 and Pseudogracilibacillus_sp._MAG_01__testmultiplegenomes.RAST.CDS.633 and Pseudogracilibacillus_sp._MAG_01__testmultiplegenomes.RAST.CDS.302 and (Pseudogracilibacillus_sp._MAG_01__testmultiplegenomes.RAST.CDS.1552 or Pseudogracilibacillus_sp._MAG_01__testmultiplegenomes.RAST.CDS.503) and Pseudogracilibacillus_sp._MAG_01__testmultiplegenomes.RAST.CDS.1212 and Pseudogracilibacillus_sp._MAG_01__testmultiplegenomes.RAST.CDS.520 and Pseudogracilibacillus_sp._MAG_01__testmultiplegenomes.RAST.CDS.93 and Pseudogracilibacillus_sp._MAG_01__testmultiplegenomes.RAST.CDS.1213 and Pseudogracilibacillus_sp._MAG_01__testmultiplegenomes.RAST.CDS.529 and Pseudogracilibacillus_sp._MAG_01__testmultiplegenomes.RAST.CDS.353 and Pseudogracilibacillus_sp._MAG_01__testmultiplegenomes.RAST.CDS.1047 and Pseudogracilibacillus_sp._MAG_01__testmultiplegenomes.RAST.CDS.1659 and Pseudogracilibacillus_sp._MAG_01__testmultiplegenomes.RAST.CDS.1666 and Pseudogracilibacillus_sp._MAG_01__testmultiplegenomes.RAST.CDS.1661 and Pseudogracilibacillus_sp._MAG_01__testmultiplegenomes.RAST.CDS.1059 and Pseudogracilibacillus_sp._MAG_01__testmultiplegenomes.RAST.CDS.690 and Pseudogracilibacillus_sp._MAG_01__testmultiplegenomes.RAST.CDS.689 and Pseudogracilibacillus_sp._MAG_01__testmultiplegenomes.RAST.CDS.1170 and Pseudogracilibacillus_sp._MAG_01__testmultiplegenomes.RAST.CDS.1658 and Pseudogracilibacillus_sp._MAG_01__testmultiplegenomes.RAST.CDS.1146 and Pseudogracilibacillus_sp._MAG_01__testmultiplegenomes.RAST.CDS.691 and Pseudogracilibacillus_sp._MAG_01__testmultiplegenomes.RAST.CDS.1293 and Pseudogracilibacillus_sp._MAG_01__testmultiplegenomes.RAST.CDS.692 and (Pseudogracilibacillus_sp._MAG_01__testmultiplegenomes.RAST.CDS.858 or Pseudogracilibacillus_sp._MAG_01__testmultiplegenomes.RAST.CDS.80) and Pseudogracilibacillus_sp._MAG_01__testmultiplegenomes.RAST.CDS.1391 and Pseudogracilibacillus_sp._MAG_01__testmultiplegenomes.RAST.CDS.91 and Pseudogracilibacillus_sp._MAG_01__testmultiplegenomes.RAST.CDS.1657 and Pseudogracilibacillus_sp._MAG_01__testmultiplegenomes.RAST.CDS.1656 and Pseudogracilibacillus_sp._MAG_01__testmultiplegenomes.RAST.CDS.389 and Pseudogracilibacillus_sp._MAG_01__testmultiplegenomes.RAST.CDS.514 and Pseudogracilibacillus_sp._MAG_01__testmultiplegenomes.RAST.CDS.1638 and Pseudogracilibacillus_sp._MAG_01__testmultiplegenomes.RAST.CDS.687 and Pseudogracilibacillus_sp._MAG_01__testmultiplegenomes.RAST.CDS.688 and Pseudogracilibacillus_sp._MAG_01__testmultiplegenomes.RAST.CDS.1259 and Pseudogracilibacillus_sp._MAG_01__testmultiplegenomes.RAST.CDS.125 and Pseudogracilibacillus_sp._MAG_01__testmultiplegenomes.RAST.CDS.535 and Pseudogracilibacillus_sp._MAG_01__testmultiplegenomes.RAST.CDS.519 and Pseudogracilibacillus_sp._MAG_01__testmultiplegenomes.RAST.CDS.1217 and Pseudogracilibacillus_sp._MAG_01__testmultiplegenomes.RAST.CDS.1660 and Pseudogracilibacillus_sp._MAG_01__testmultiplegenomes.RAST.CDS.108 and Pseudogracilibacillus_sp._MAG_01__testmultiplegenomes.RAST.CDS.836 and Pseudogracilibacillus_sp._MAG_01__testmultiplegenomes.RAST.CDS.1168 and Pseudogracilibacillus_sp._MAG_01__testmultiplegenomes.RAST.CDS.513 and (Pseudogracilibacillus_sp._MAG_01__testmultiplegenomes.RAST.CDS.167 or Pseudogracilibacillus_sp._MAG_01__testmultiplegenomes.RAST.CDS.1258) and Pseudogracilibacillus_sp._MAG_01__testmultiplegenomes.RAST.CDS.1622) or Pseudogracilibacillus_sp._MAG_01__testmultiplegenomes.RAST.CDS.1566 or Pseudogracilibacillus_sp._MAG_01__testmultiplegenomes.RAST.CDS.1133 or Pseudogracilibacillus_sp._MAG_01__testmultiplegenomes.RAST.CDS.1214 or Pseudogracilibacillus_sp._MAG_01__testmultiplegenomes.RAST.CDS.1211.
- → dnarep in the cytosol. DNA replication, encoded by Pseudogracilibacillus_sp._MAG_01__testmultiplegenomes.RAST.CDS.854 or (Pseudogracilibacillus_sp._MAG_01__testmultiplegenomes.RAST.CDS.241 and Pseudogracilibacillus_sp._MAG_01__testmultiplegenomes.RAST.CDS.928 and Pseudogracilibacillus_sp._MAG_01__testmultiplegenomes.RAST.CDS.1671 and (Pseudogracilibacillus_sp._MAG_01__testmultiplegenomes.RAST.CDS.43 or Pseudogracilibacillus_sp._MAG_01__testmultiplegenomes.RAST.CDS.887) and Pseudogracilibacillus_sp._MAG_01__testmultiplegenomes.RAST.CDS.927 and Pseudogracilibacillus_sp._MAG_01__testmultiplegenomes.RAST.CDS.1048 and Pseudogracilibacillus_sp._MAG_01__testmultiplegenomes.RAST.CDS.1533 and Pseudogracilibacillus_sp._MAG_01__testmultiplegenomes.RAST.CDS.1193 and Pseudogracilibacillus_sp._MAG_01__testmultiplegenomes.RAST.CDS.371 and Pseudogracilibacillus_sp._MAG_01__testmultiplegenomes.RAST.CDS.860 and (Pseudogracilibacillus_sp._MAG_01__testmultiplegenomes.RAST.CDS.1106 or Pseudogracilibacillus_sp._MAG_01__testmultiplegenomes.RAST.CDS.1145) and Pseudogracilibacillus_sp._MAG_01__testmultiplegenomes.RAST.CDS.124) or Pseudogracilibacillus_sp._MAG_01__testmultiplegenomes.RAST.CDS.1154.
- → rnatrans in the cytosol. RNA transcription, encoded by Pseudogracilibacillus_sp._MAG_01__testmultiplegenomes.RAST.CDS.852 and (Pseudogracilibacillus_sp._MAG_01__testmultiplegenomes.RAST.CDS.847 or Pseudogracilibacillus_sp._MAG_01__testmultiplegenomes.RAST.CDS.1021 or Pseudogracilibacillus_sp._MAG_01__testmultiplegenomes.RAST.CDS.846) and Pseudogracilibacillus_sp._MAG_01__testmultiplegenomes.RAST.CDS.411 and Pseudogracilibacillus_sp._MAG_01__testmultiplegenomes.RAST.CDS.1155 and (Pseudogracilibacillus_sp._MAG_01__testmultiplegenomes.RAST.CDS.410 or Pseudogracilibacillus_sp._MAG_01__testmultiplegenomes.RAST.CDS.759) and Pseudogracilibacillus_sp._MAG_01__testmultiplegenomes.RAST.CDS.889 and Pseudogracilibacillus_sp._MAG_01__testmultiplegenomes.RAST.CDS.92 and (Pseudogracilibacillus_sp._MAG_01__testmultiplegenomes.RAST.CDS.1021 or Pseudogracilibacillus_sp._MAG_01__testmultiplegenomes.RAST.CDS.847 or Pseudogracilibacillus_sp._MAG_01__testmultiplegenomes.RAST.CDS.846).
- Ammonium + Glyoxylate → H2O + imogly in the cytosol. RXN 13329c, encoded by unknown gene.
- 2 ATP + Reduced-Flavoproteins + 2 Cbi(II) ⇌ 3 H+ + 2 Inorganic triphosphate + 2 Adenosyl cobinamide + Oxidized-Flavoproteins in the cytosol. R_rxn42230 (EC 2.5.1.17), encoded by Pseudogracilibacillus_sp._MAG_01__testmultiplegenomes.RAST.CDS.662.
- AMP + Inorganic triphosphate ⇌ ADP + Diphosphate in the cytosol. adenylate kinase Inorganic triphosphate, encoded by Pseudogracilibacillus_sp._MAG_01__testmultiplegenomes.RAST.CDS.511.
- 2 H+ + 2 Reduced ferredoxin ⇌ 2 Oxidized ferredoxin + Hydrogen in the cytosol. hydrogen ferredoxin oxidoreductase (EC 1.12.7.2, 1.12.99.-), encoded by Pseudogracilibacillus_sp._MAG_01__testmultiplegenomes.RAST.CDS.1371 or (Pseudogracilibacillus_sp._MAG_01__testmultiplegenomes.RAST.CDS.1432 or Pseudogracilibacillus_sp._MAG_01__testmultiplegenomes.RAST.CDS.930) or Pseudogracilibacillus_sp._MAG_01__testmultiplegenomes.RAST.CDS.931.
- Pyruvate + CoA + Oxidized ferredoxin → H+ + CO2 + Acetyl-CoA + Reduced ferredoxin in the cytosol. pyruvate ferredoxin oxidoreductase (EC 1.2.7.1), encoded by unknown gene.
- Acetyl-CoA + Apocarboxylase (Lys residue) → Malonyl CoA + Holocarboxylase (biotin covalent bound to Lys residue of apoC) in the cytosol. Acetyl CoA carbon dioxide ligase ADP forming (EC 6.4.1.2), encoded by (Pseudogracilibacillus_sp._MAG_01__testmultiplegenomes.RAST.CDS.1381 or Pseudogracilibacillus_sp._MAG_01__testmultiplegenomes.RAST.CDS.1013) and (Pseudogracilibacillus_sp._MAG_01__testmultiplegenomes.RAST.CDS.1013 or Pseudogracilibacillus_sp._MAG_01__testmultiplegenomes.RAST.CDS.916).
- ATP + Bicarbonate + Holocarboxylase (biotin covalent bound to Lys residue of apoC) → H+ + ADP + Phosphate + Apocarboxylase (Lys residue) in the cytosol. biotin carboxyl carrier protein carbon dioxide ligase ADP forming (EC 6.3.4.14), encoded by Pseudogracilibacillus_sp._MAG_01__testmultiplegenomes.RAST.CDS.62 and Pseudogracilibacillus_sp._MAG_01__testmultiplegenomes.RAST.CDS.1326 and (Pseudogracilibacillus_sp._MAG_01__testmultiplegenomes.RAST.CDS.1695 or Pseudogracilibacillus_sp._MAG_01__testmultiplegenomes.RAST.CDS.61).
- Fumarate + Menaquinol 8 ⇌ Succinate + Menaquinone 8 in the cytosol. fumarate reductase (EC 1.3.99.1), encoded by (Pseudogracilibacillus_sp._MAG_01__testmultiplegenomes.RAST.CDS.912 or Pseudogracilibacillus_sp._MAG_01__testmultiplegenomes.RAST.CDS.211) and Pseudogracilibacillus_sp._MAG_01__testmultiplegenomes.RAST.CDS.517.
- L-Malate + Menaquinone 8 → Oxaloacetate + Menaquinol 8 in the cytosol. Malate dehydrogenase menaquinone 8 as acceptor (EC 1.1.99.16), encoded by Pseudogracilibacillus_sp._MAG_01__testmultiplegenomes.RAST.CDS.740.
- H+ + NADH + Menaquinone 8 → NAD+ + Menaquinol 8 in the cytosol. NADH dehydrogenase menaquinone 8 0 protons (EC 1.6.5.3), encoded by Pseudogracilibacillus_sp._MAG_01__testmultiplegenomes.RAST.CDS.1396 or Pseudogracilibacillus_sp._MAG_01__testmultiplegenomes.RAST.CDS.1140.
- Fumarate + 2-Demethylmenaquinol 8 ⇌ Succinate + 2-Demethylmenaquinone 8 in the cytosol. fumarate reductase (EC 1.3.99.1), encoded by Pseudogracilibacillus_sp._MAG_01__testmultiplegenomes.RAST.CDS.517 and (Pseudogracilibacillus_sp._MAG_01__testmultiplegenomes.RAST.CDS.211 or Pseudogracilibacillus_sp._MAG_01__testmultiplegenomes.RAST.CDS.912).
- H+ + NADH + 2-Demethylmenaquinone 8 → NAD+ + 2-Demethylmenaquinol 8 in the cytosol. quinone reductase (EC 1.6.5.2, 1.6.5.3), encoded by Pseudogracilibacillus_sp._MAG_01__testmultiplegenomes.RAST.CDS.1396 or Pseudogracilibacillus_sp._MAG_01__testmultiplegenomes.RAST.CDS.1140.